Citric Acid Cycle in Cardiobacterium valvarum F0432
Subsystem of EMBL GEMs Cardiobacterium valvarum F0432, a genome-scale metabolic model of Cardiobacterium valvarum F0432. It holds 12 reactions and 18 genes.
The model file names no subsystems; reactions are grouped by the subsystem or pathway that their identifiers have in BiGG, VMH, KEGG or MetaCyc, so a group may be only a fragment of its pathway.

1. Aconitase, EC 4.2.1.3
   Citrate ⇌ Isocitrate  (cytosol)
   Genes: WP_006985007.1

2. Aconitase (half-reaction B, Isocitrate hydro-lyase), EC 4.2.1.3
   Cis-Aconitate + H2O ⇌ Isocitrate  (cytosol)
   Genes: WP_006985007.1

3. Isocitrate dehydrogenase (NADP), EC 1.1.1.42
   Isocitrate + NADP+ ⇌ 2-Oxoglutarate + CO2 + NADPH  (cytosol)
   Genes: WP_040389288.1

4. 2-Oxogluterate dehydrogenase, EC 2.3.1.61
   2-Oxoglutarate + CoA + NAD+ → CO2 + NADH + Succinyl-CoA  (cytosol)
   Genes: (WP_006985536.1 and WP_006986916.1 and WP_006986917.1) or (WP_006986916.1 and WP_006986917.1 and WP_006986919.1)

5. Succinyl-CoA synthetase (ADP-forming), EC 6.2.1.5
   ATP + CoA + Succinate ⇌ ADP + Phosphate + Succinyl-CoA  (cytosol)
   Genes: WP_006986958.1 and WP_006986959.1

6. Aconitase (half-reaction A, Citrate hydro-lyase), EC 4.2.1.3
   Citrate ⇌ Cis-Aconitate + H2O  (cytosol)
   Genes: WP_006985007.1

7. Oxoglutarate dehydrogenase (dihydrolipoamide S-succinyltransferase), EC 2.3.1.61
   CoA + S Succinyldihydrolipoamide → Succinyl-CoA + Dihydrolipoamide  (cytosol)
   Genes: WP_006986917.1

8. Citrate lyase, EC 4.1.3.6
   Citrate → Acetate + Oxaloacetate  (cytosol)
   Genes: WP_006986994.1 and WP_006986995.1 and WP_006986996.1

9. Malate dehydrogenase, EC 1.1.1.37
   L-Malate + NAD+ ⇌ H+ + NADH + Oxaloacetate  (cytosol)
   Genes: WP_006984723.1 or WP_006985588.1

10. Fumarate reductase
   Fumarate + Menaquinol 8 → Menaquinone 8 + Succinate  (cytosol)
   Genes: WP_006986205.1 and WP_006986206.1 and WP_006986207.1 and WP_006986208.1

11. Fumarate reductase, EC 1.3.99.1
   2-Demethylmenaquinol 8 + Fumarate → 2-Demethylmenaquinone 8 + Succinate  (cytosol)
   Genes: WP_006986205.1 and WP_006986206.1 and WP_006986207.1 and WP_006986208.1

12. Fumarase, EC 4.2.1.2
   Fumarate + H2O ⇌ L-Malate  (cytosol)
   Genes: WP_006986095.1

Genes: WP_006985007.1, WP_006986917.1, WP_006985536.1, WP_006986916.1, WP_006986919.1, WP_006986994.1, WP_006986995.1, WP_006986996.1, WP_006986205.1, WP_006986206.1, WP_006986207.1, WP_006986208.1, WP_006986095.1, WP_040389288.1, WP_006984723.1, WP_006985588.1, WP_006986958.1, WP_006986959.1